Cardiolipin Biosynthesis CL(18:1(9Z)/22:5(4Z,7Z,10Z,13Z,16Z)/18:2(9Z,12Z)/18:1(9Z)) (SMP0071062, PW072078)

Organism: Mus musculus
Category: Metabolic
Propagated by homology from PW030043

Description:
Cardiolipin (CL) is an important component of the inner mitochondrial membrane where it constitutes about 20% of the total lipid composition. It is essential for the optimal function of numerous enzymes that are involved in mitochondrial energy metabolism (Wikipedia). Cardiolipin biosynthesis occurs mainly in the mitochondria, but there also exists an alternative synthesis route for CDP-diacylglycerol that takes place in the endoplasmic reticulum. This second route may supplement this pathway. All membrane-localized enzymes are coloured dark green in the image. First, dihydroxyacetone phosphate (or glycerone phosphate) from glycolysis is used by the cytosolic enzyme glycerol-3-phosphate dehydrogenase [NAD(+)] to synthesize sn-glycerol 3-phosphate. Second, the mitochondrial outer membrane enzyme glycerol-3-phosphate acyltransferase esterifies an acyl-group to the sn-1 position of sn-glycerol 3-phosphate to form 1-acyl-sn-glycerol 3-phosphate (lysophosphatidic acid or LPA). Third, the enzyme 1-acyl-sn-glycerol-3-phosphate acyltransferase converts LPA into phosphatidic acid (PA or 1,2-diacyl-sn-glycerol 3-phosphate) by esterifying an acyl-group to the sn-2 position of the glycerol backbone. PA is then transferred to the inner mitochondrial membrane to continue cardiolipin synthesis. Fourth, magnesium-dependent phosphatidate cytidylyltransferase catalyzes the conversion of PA into CDP-diacylglycerol. Fifth, CDP-diacylglycerol--glycerol-3-phosphate 3-phosphatidyltransferase synthesizes phosphatidylglycerophosphate (PGP). Sixth, phosphatidylglycerophosphatase and protein-tyrosine phosphatase dephosphorylates PGP to form phosphatidylglycerol (PG). Last, cardiolipin synthase catalyzes the synthesis of cardiolipin by transferring a phosphatidyl group from a second CDP-diacylglycerol to PG. It requires a divalent metal cation cofactor.

Steps:
1. NADH + Dihydroxyacetone phosphate + Hydrogen Ion => NAD + Glycerol 3-phosphate; catalyst: Glycerol-3-phosphate dehydrogenase [NAD(+)], cytoplasmic (Gpd1)
2. Oleoyl-CoA + Glycerol 3-phosphate => Coenzyme A + LPA(18:1(9Z)/0:0); catalyst: Glycerol-3-phosphate acyltransferase 1, mitochondrial (Gpam)
3. Osbondoyl-CoA + LPA(18:1(9Z)/0:0) => Coenzyme A + PA(18:1(9Z)/22:5(4Z,7Z,10Z,13Z,16Z)); catalyst: 1-acyl-sn-glycerol-3-phosphate acyltransferase epsilon (Agpat5)
4. Transport: PA(18:1(9Z)/22:5(4Z,7Z,10Z,13Z,16Z)) [Mitochondrial Outer Membrane] => PA(18:1(9Z)/22:5(4Z,7Z,10Z,13Z,16Z)) [Mitochondrial Inner Membrane]
5. Cytidine triphosphate + PA(18:1(9Z)/22:5(4Z,7Z,10Z,13Z,16Z)) => CDP-DG(18:1(9Z)/22:5(4Z,7Z,10Z,13Z,16Z)) + Pyrophosphate; catalyst: Phosphatidate cytidylyltransferase 2 (Cds2); EC 2.7.7.41
6. CDP-DG(18:1(9Z)/22:5(4Z,7Z,10Z,13Z,16Z)) + Glycerol 3-phosphate => Cytidine monophosphate + PGP(18:1(9Z)/22:5(4Z,7Z,10Z,13Z,16Z)); catalyst: CDP-diacylglycerol--glycerol-3-phosphate 3-phosphatidyltransferase, mitochondrial (Pgs1); EC 2.7.8.5
7. Water + PGP(18:1(9Z)/22:5(4Z,7Z,10Z,13Z,16Z)) => PG(18:1(9Z)/22:5(4Z,7Z,10Z,13Z,16Z)) + Phosphate; catalyst: Phosphatidylglycerophosphatase and protein-tyrosine phosphatase 1 (Ptpmt1)
8. CDP-DG(18:2(9Z,12Z)/18:1(9Z)) + PG(18:1(9Z)/22:5(4Z,7Z,10Z,13Z,16Z)) => Cytidine monophosphate + CL(18:1(9Z)/22:5(4Z,7Z,10Z,13Z,16Z)/18:2(9Z,12Z)/18:1(9Z)); catalyst: Cardiolipin synthase (CMP-forming) (Crls1)

Linked pathways:
Glycolysis via Dihydroxyacetone phosphate

Proteins:
Glycerol-3-phosphate acyltransferase 1, mitochondrial (Gpam, Q61586); Phosphatidylglycerophosphatase and protein-tyrosine phosphatase 1 (Ptpmt1, Q66GT5); CDP-diacylglycerol--glycerol-3-phosphate 3-phosphatidyltransferase, mitochondrial (Pgs1, Q8BHF7); Phosphatidate cytidylyltransferase 2 (Cds2, Q99L43); 1-acyl-sn-glycerol-3-phosphate acyltransferase epsilon (Agpat5, Q9D1E8); Cardiolipin synthase (CMP-forming) (Crls1, Q80ZM8); Glycerol-3-phosphate dehydrogenase [NAD(+)], cytoplasmic (Gpd1, P13707)

Metabolites:
CDP-DG(18:1(9Z)/22:5(4Z,7Z,10Z,13Z,16Z)); CDP-DG(18:2(9Z,12Z)/18:1(9Z)); CL(18:1(9Z)/22:5(4Z,7Z,10Z,13Z,16Z)/18:2(9Z,12Z)/18:1(9Z)); Coenzyme A; Cytidine monophosphate; Cytidine triphosphate; Dihydroxyacetone phosphate; Glycerol 3-phosphate; Hydrogen Ion; LPA(18:1(9Z)/0:0); NAD; NADH; Oleoyl-CoA; Osbondoyl-CoA; PA(18:1(9Z)/22:5(4Z,7Z,10Z,13Z,16Z)); PG(18:1(9Z)/22:5(4Z,7Z,10Z,13Z,16Z)); PGP(18:1(9Z)/22:5(4Z,7Z,10Z,13Z,16Z)); Phosphate; Pyrophosphate; Water

References:
PMID 22409430